Cardiolipin Biosynthesis CL(14:0/a-21:0/i-24:0/25:0) (SMP0277328)

Organism: Mus musculus
Category: Metabolite Pathway / Metabolic

Summary:
Cardiolipin (CL) is an important component of the inner mitochondrial membrane where it constitutes about 20% of the total lipid composition. It is essential for the optimal function of numerous enzymes that are involved in mitochondrial energy metabolism (Wikipedia). Cardiolipin biosynthesis occurs mainly in the mitochondria, but there also exists an alternative synthesis route for CDP-diacylglycerol that takes place in the endoplasmic reticulum. This second route may supplement this pathway. All membrane-localized enzymes are coloured dark green in the image. First, dihydroxyacetone phosphate (or glycerone phosphate) from glycolysis is used by the cytosolic enzyme glycerol-3-phosphate dehydrogenase [NAD(+)] to synthesize sn-glycerol 3-phosphate. Second, the mitochondrial outer membrane enzyme glycerol-3-phosphate acyltransferase esterifies an acyl-group to the sn-1 position of sn-glycerol 3-phosphate to form 1-acyl-sn-glycerol 3-phosphate (lysophosphatidic acid or LPA). Third, the enzyme 1-acyl-sn-glycerol-3-phosphate acyltransferase converts LPA into phosphatidic acid (PA or 1,2-diacyl-sn-glycerol 3-phosphate) by esterifying an acyl-group to the sn-2 position of the glycerol backbone. PA is then transferred to the inner mitochondrial membrane to continue cardiolipin synthesis. Fourth, magnesium-dependent phosphatidate cytidylyltransferase catalyzes the conversion of PA into CDP-diacylglycerol. Fifth, CDP-diacylglycerol--glycerol-3-phosphate 3-phosphatidyltransferase synthesizes phosphatidylglycerophosphate (PGP). Sixth, phosphatidylglycerophosphatase and protein-tyrosine phosphatase dephosphorylates PGP to form phosphatidylglycerol (PG). Last, cardiolipin synthase catalyzes the synthesis of cardiolipin by transferring a phosphatidyl group from a second CDP-diacylglycerol to PG. It requires a divalent metal cation cofactor.

References:
PMID 3027100, PMID 3755721, PMID 3015943, PMID 1721057, PMID 16682971, PMID 16141072